A KEGG organism pathway
Organism: Methanobrevibacter sp. AbM4 (Prokaryotes > Archaea > Methanobacteriota > Methanobrevibacter)
The steps and any description are KEGG's general ones. This genome's genes are matched to them by orthology.

Reactions
  L-Tyrosine => L-Tyrosyl-tRNA(Tyr). ATP + L-Tyrosine + tRNA(Tyr) <=> AMP + Diphosphate + L-Tyrosyl-tRNA(Tyr) (R02918, EC 6.1.1.1). Catalysed by tyrosyl-tRNA synthetase: tyrS (Abm4_1393).
  L-Alanine => L-Alanyl-tRNA. ATP + L-Alanine + tRNA(Ala) <=> AMP + Diphosphate + L-Alanyl-tRNA (R03038, EC 6.1.1.7). Catalysed by alanyl-tRNA synthetase: alaS (Abm4_0260).
  L-Arginine => L-Arginyl-tRNA(Arg). ATP + L-Arginine + tRNA(Arg) <=> AMP + Diphosphate + L-Arginyl-tRNA(Arg) (R03646, EC 6.1.1.19). Catalysed by arginyl-tRNA synthetase: argS (Abm4_0052).
  L-Aspartate => L-Aspartyl-tRNA(Asn). ATP + L-Aspartate + tRNA(Asn) <=> AMP + Diphosphate + L-Aspartyl-tRNA(Asn) (R03647, EC 6.1.1.23). Catalysed by nondiscriminating aspartyl-tRNA synthetase: aspS (Abm4_0682).
  L-Asparaginyl-tRNA(Asn) => L-Aspartyl-tRNA(Asn). L-Asparaginyl-tRNA(Asn) + L-Glutamate + Orthophosphate + ADP <=> L-Aspartyl-tRNA(Asn) + L-Glutamine + ATP + H2O (R04212, EC 6.3.5.6). Catalysed by aspartyl-tRNA(Asn)/glutamyl-tRNA(Gln) amidotransferase subunit A: gatA (Abm4_0020); aspartyl-tRNA(Asn)/glutamyl-tRNA(Gln) amidotransferase subunit B: gatB (Abm4_1609); aspartyl-tRNA(Asn)/glutamyl-tRNA(Gln) amidotransferase subunit C: gatC (Abm4_0806).
  L-Cysteine => L-Cysteinyl-tRNA(Cys). ATP + L-Cysteine + tRNA(Cys) <=> AMP + Diphosphate + L-Cysteinyl-tRNA(Cys) (R03650, EC 6.1.1.16). Catalysed by cysteinyl-tRNA synthetase: cysS (Abm4_1190).
  Glutaminyl-tRNA => L-Glutamyl-tRNA(Gln). Glutaminyl-tRNA + L-Glutamate + Orthophosphate + ADP <=> L-Glutamyl-tRNA(Gln) + L-Glutamine + ATP + H2O (R03905, EC 6.3.5.7). Catalysed by aspartyl-tRNA(Asn)/glutamyl-tRNA(Gln) amidotransferase subunit A: gatA; aspartyl-tRNA(Asn)/glutamyl-tRNA(Gln) amidotransferase subunit B: gatB; aspartyl-tRNA(Asn)/glutamyl-tRNA(Gln) amidotransferase subunit C: gatC; glutamyl-tRNA(Gln) amidotransferase subunit E: gatE (Abm4_0960); glutamyl-tRNA(Gln) amidotransferase subunit D: gatD (Abm4_0959).
  Glycine => Glycyl-tRNA(Gly). ATP + Glycine + tRNA(Gly) <=> AMP + Diphosphate + Glycyl-tRNA(Gly) (R03654, EC 6.1.1.14). Catalysed by glycyl-tRNA synthetase: glyS (Abm4_1343).
  L-Histidine => L-Histidyl-tRNA(His). ATP + L-Histidine + tRNA(His) <=> AMP + Diphosphate + L-Histidyl-tRNA(His) (R03655, EC 6.1.1.21). Catalysed by histidyl-tRNA synthetase: hisS (Abm4_0783).
  L-Isoleucine => L-Isoleucyl-tRNA(Ile). ATP + L-Isoleucine + tRNA(Ile) <=> AMP + Diphosphate + L-Isoleucyl-tRNA(Ile) (R03656, EC 6.1.1.5). Catalysed by isoleucyl-tRNA synthetase: ileS (Abm4_1686).
  L-Leucine => L-Leucyl-tRNA. ATP + L-Leucine + tRNA(Leu) <=> AMP + Diphosphate + L-Leucyl-tRNA (R03657, EC 6.1.1.4). Catalysed by leucyl-tRNA synthetase: leuS (Abm4_0113).
  L-Lysine => L-Lysyl-tRNA. ATP + L-Lysine + tRNA(Lys) <=> AMP + Diphosphate + L-Lysyl-tRNA (R03658, EC 6.1.1.6). Catalysed by lysyl-tRNA synthetase, class I: lysS (Abm4_0161).
  L-Methionine => L-Methionyl-tRNA. ATP + L-Methionine + tRNA(Met) <=> AMP + Diphosphate + L-Methionyl-tRNA (R03659, EC 6.1.1.10). Catalysed by methionyl-tRNA synthetase: metG (Abm4_0643).
  L-Phenylalanine => L-Phenylalanyl-tRNA(Phe). ATP + L-Phenylalanine + tRNA(Phe) <=> AMP + Diphosphate + L-Phenylalanyl-tRNA(Phe) (R03660, EC 6.1.1.20). Catalysed by phenylalanyl-tRNA synthetase alpha chain: pheS (Abm4_1151); phenylalanyl-tRNA synthetase beta chain: pheT (Abm4_1198).
  L-Proline => L-Prolyl-tRNA(Pro). ATP + L-Proline + tRNA(Pro) <=> AMP + Diphosphate + L-Prolyl-tRNA(Pro) (R03661, EC 6.1.1.15). Catalysed by prolyl-tRNA synthetase: proS (Abm4_1209).
  L-Serine => L-Seryl-tRNA(Ser). ATP + L-Serine + tRNA(Ser) <=> AMP + Diphosphate + L-Seryl-tRNA(Ser) (R03662, EC 6.1.1.11). Catalysed by seryl-tRNA synthetase: serS (Abm4_1112).
  L-Threonine => L-Threonyl-tRNA(Thr). ATP + L-Threonine + tRNA(Thr) <=> AMP + Diphosphate + L-Threonyl-tRNA(Thr) (R03663, EC 6.1.1.3). Catalysed by threonyl-tRNA synthetase: thrS (Abm4_0047).
  L-Tryptophan => L-Tryptophanyl-tRNA(Trp). ATP + L-Tryptophan + tRNA(Trp) <=> AMP + Diphosphate + L-Tryptophanyl-tRNA(Trp) (R03664, EC 6.1.1.2). Catalysed by tryptophanyl-tRNA synthetase: trpS (Abm4_0705).
  L-Valine => L-Valyl-tRNA(Val). ATP + L-Valine + tRNA(Val) <=> AMP + Diphosphate + L-Valyl-tRNA(Val) (R03665, EC 6.1.1.9). Catalysed by valyl-tRNA synthetase: valS (Abm4_1196).
  L-Aspartate => L-Aspartyl-tRNA(Asp). tRNA(Asp) + L-Aspartate + ATP <=> L-Aspartyl-tRNA(Asp) + Diphosphate + AMP (R05577, EC 6.1.1.23). Catalysed by nondiscriminating aspartyl-tRNA synthetase: aspS.
  L-Glutamate => L-Glutamyl-tRNA(Glu). tRNA(Glu) + L-Glutamate + ATP <=> L-Glutamyl-tRNA(Glu) + Diphosphate + AMP (R05578, EC 6.1.1.17). Catalysed by glutamyl-tRNA synthetase: gltX (Abm4_1222).
  L-Serine => L-Seryl-tRNA(Sec). ATP + L-Serine + tRNA(Sec) <=> AMP + Diphosphate + L-Seryl-tRNA(Sec) (R08218, EC 6.1.1.11). Catalysed by seryl-tRNA synthetase: serS.
  L-Seryl-tRNA(Sec) => L-Selenocysteinyl-tRNA(Sec). L-Seryl-tRNA(Sec) + Selenophosphoric acid <=> L-Selenocysteinyl-tRNA(Sec) + Orthophosphate (R08219, EC 2.9.1.1). Catalysed by L-seryl-tRNA(Ser) seleniumtransferase: Abm4_1282.

Other genes on the map
  Abm4_1415: tRNA-Ala [K14218]
  Abm4_1750: tRNA-Ala [K14218]
  Abm4_0125: tRNA-Arg [K14219]
  Abm4_1636: tRNA-Arg [K14219]
  Abm4_1637: tRNA-Arg [K14219]
  Abm4_1675: tRNA-Arg [K14219]
  Abm4_1607: tRNA-Asn [K14220]
  Abm4_0344: tRNA-Asp [K14221]
  Abm4_1749: tRNA-Cys [K14222]
  Abm4_0438: tRNA-Gln [K14223]
  Abm4_0163: tRNA-Glu [K14224]
  Abm4_1605: tRNA-Glu [K14224]
  Abm4_0556: tRNA-Gly [K14225]
  Abm4_0557: tRNA-Gly [K14225]
  Abm4_1603: tRNA-His [K14226]
  Abm4_0246: tRNA-Ile [K14227]
  Abm4_0247: tRNA-Ile [K14227]
  Abm4_0736: tRNA-Leu [K14228]
  Abm4_1447: tRNA-Leu [K14228]
  Abm4_1604: tRNA-Leu [K14228]
  Abm4_0345: tRNA-Lys [K14229]
  Abm4_1007: tRNA-Lys [K14229]
  Abm4_0171: tRNA-Met [K14230]
  Abm4_1606: tRNA-Met [K14230]
  Abm4_1621: tRNA-Met [K14230]
  Abm4_0528: tRNA-Phe [K14231]
  Abm4_0342: tRNA-Pro [K14232]
  Abm4_0360: tRNA-Ser [K14233]
  Abm4_1244: tRNA-Ser [K14233]
  Abm4_1300: tRNA-Ser [K14233]
  Abm4_0341: tRNA-Thr [K14234]
  Abm4_1446: tRNA-Thr [K14234]
  Abm4_0724: tRNA-Thr [K14234]
  Abm4_0343: tRNA-Tyr [K14236]
  Abm4_0069: tRNA-Val [K14237]
  Abm4_0527: tRNA-Val [K14237]

This pathway is Aminoacyl-tRNA biosynthesis - Methanobrevibacter sp. AbM4.
KEGG pathway meb00970
Class: Genetic Information Processing > Translation
